1496.6001.PATRIC.KEGGprot.bhi (csbl/cdifficile_diet_interactions): Tryptophan metabolism
Organism: an organism or community that the file does not name
10 reactions and 11 genes.
The model file names no subsystems; reactions are grouped by the subsystem or pathway that their identifiers have in BiGG, VMH, KEGG or MetaCyc, so a group may be only a fragment of its pathway.
The model names genes by KEGG entries, such as cdf:CD630_28420. These are probably homologs, not this organism's own genes.

- 3-Indoleacetonitrile + 2 H2O ⇌ Indoleacetate + NH3 in the cytosol. 3-Indoleacetonitrile aminohydrolase (EC 3.5.5.1), encoded by cdf:CD630_28420 or lrs:PX52LOC_04805.
- Indoleacetaldehyde + H2O + NAD ⇌ NADH + 2 H+ + Indoleacetate in the cytosol. Indole-3-acetaldehyde:NAD+ oxidoreductase (EC 1.2.1.3), encoded by cdf:CD630_22060.
- Serotonin + Acetyl-CoA → N-Acetylserotonin + CoA + H+ in the cytosol. Acetyl-CoA:aralkylamine N-acetyltransferase (EC 2.3.1.87), encoded by pprf:DPRO_3122.
- Indole-3-acetamide + H2O → NH3 + Indoleacetate in the cytosol. Indole Acetamide Hydrolase (EC 3.5.1.4), encoded by vei:Veis_0353 or fbt:D770_25305 or lagg:B0E33_10030.
- o-Aminomuconate + H2O → 4-Oxalocrotonate + NH3 in the cytosol. 2-Aminomuconate Aminohydrolase (EC 3.5.99.5), encoded by sufl:FIL70_14010 or mau:Micau_4936.
- N-Formylkynurenine + H2O ⇌ L-Kynurenine + Formate + H+ in the cytosol. Arylformamidase (EC 3.5.1.9), encoded by pdc:CDIF630_02175.
- 5-Hydroxy-N-formylkynurenine + H2O ⇌ 5-Hydroxykynurenine + Formate + H+ in the cytosol. Aryl-formylamine amidohydrolase (EC 3.5.1.9), encoded by pdc:CDIF630_02175.
- Formylanthranilate + H2O ⇌ Formate + H+ + Anthranilate in the cytosol. N-Formylanthranilate amidohydrolase (EC 3.5.1.9), encoded by pdc:CDIF630_02175.
- 5-Hydroxyindoleacetaldehyde + H2O + NAD ⇌ 5-Hydroxyindoleacetate + NADH + 2 H+ in the cytosol. 5-Hydroxyindoleacetaldehyde:NAD+ oxidoreductase (EC 1.2.1.3), encoded by cdf:CD630_22060.
- 2 3-Hydroxyanthranilate + 4 O2 → 2 O2- + Cinnavalininate + 2 H2O2 + 2 H+ in the cytosol. Hydorogen-peroxide:hydrogen-peroxide oxidoreductase (EC 1.11.1.21, 1.11.1.6), encoded by rsa:RSal33209_0845.

Genes: cdf:CD630_28420, lrs:PX52LOC_04805, pprf:DPRO_3122, vei:Veis_0353, fbt:D770_25305, lagg:B0E33_10030, sufl:FIL70_14010, mau:Micau_4936, pdc:CDIF630_02175, cdf:CD630_22060, rsa:RSal33209_0845